One subsystem of EMBL GEMs Paracoccus yeei FDAARGOS 252, a genome-scale metabolic model of Paracoccus yeei FDAARGOS 252: 105 reactions and 43 genes.
The model file names no subsystems; reactions are grouped by the subsystem or pathway that their identifiers have in BiGG, VMH, KEGG or MetaCyc, so a group may be only a fragment of its pathway.

1. 3-oxoacyl-[acyl-carrier-protein] reductase (n-C4:0), EC 1.1.1.100
   Acetoacetyl-ACP + H+ + Nicotinamide adenine dinucleotide phosphate - reduced <-> (3R)-3-Hydroxyacyl-[acyl-carrier protein] + Nicotinamide adenine dinucleotide phosphate  (cytosol)
   Genes: phbB [WP_028718988_1] or WP_080620113.1 or WP_080620399.1 or WP_080620503.1 or WP_080621361.1

2. 3-hydroxyacyl-[acyl-carrier-protein] dehydratase (n-C4:0), EC 4.2.1.58
   (3R)-3-Hydroxyacyl-[acyl-carrier protein] -> But-2-enoyl-[acyl-carrier protein] + H2O  (cytosol)
   Genes: fabA [WP_028718267_1] or fabZ [WP_051578186_1]

3. Enoyl-[acyl-carrier-protein] reductase (NADH) (n-C4:0), EC 2.3.1.-
   But-2-enoyl-[acyl-carrier protein] + H+ + Nicotinamide adenine dinucleotide - reduced -> Butyryl-ACP (n-C4:0ACP) + Nicotinamide adenine dinucleotide  (cytosol)
   Genes: WP_080622053.1 or WP_080623015.1

4. 3-oxoacyl-[acyl-carrier-protein] synthase (n-C6:0), EC 2.3.1.86
   Butyryl-ACP (n-C4:0ACP) + H+ + Malonyl-[acyl-carrier protein] -> 3-Oxohexanoyl-[acyl-carrier protein] + Acyl carrier protein + CO2  (cytosol)
   Genes: E2975_RS21905 [WP_028717976_1] or E2975_RS18300 [WP_028719012_1] or WP_080620720.1 or WP_080622030.1

5. 3-oxoacyl-[acyl-carrier-protein] reductase (n-C6:0), EC 2.3.1.86
   3-Oxohexanoyl-[acyl-carrier protein] + H+ + Nicotinamide adenine dinucleotide phosphate - reduced <-> (R)-3-Hydroxyhexanoyl-[acyl-carrier protein] + Nicotinamide adenine dinucleotide phosphate  (cytosol)
   Genes: phbB [WP_028718988_1] or WP_080620113.1 or WP_080620399.1 or WP_080620503.1 or WP_080621361.1

6. 3-hydroxyacyl-[acyl-carrier-protein] dehydratase (n-C6:0), EC 4.2.1.59
   (R)-3-Hydroxyhexanoyl-[acyl-carrier protein] -> H2O + Trans-Hex-2-enoyl-[acyl-carrier protein]  (cytosol)
   Genes: fabA [WP_028718267_1] or fabZ [WP_051578186_1]

7. Enoyl-[acyl-carrier-protein] reductase (NADH) (n-C6:0), EC 2.3.1.-
   H+ + Nicotinamide adenine dinucleotide - reduced + Trans-Hex-2-enoyl-[acyl-carrier protein] -> Hexanoyl-ACP (n-C6:0ACP) + Nicotinamide adenine dinucleotide  (cytosol)
   Genes: WP_080622053.1 or WP_080623015.1

8. 3-oxoacyl-[acyl-carrier-protein] synthase (n-C8:0), EC 2.3.1.86
   H+ + Hexanoyl-ACP (n-C6:0ACP) + Malonyl-[acyl-carrier protein] -> 3-Oxooctanoyl-[acyl-carrier protein] + Acyl carrier protein + CO2  (cytosol)
   Genes: E2975_RS21905 [WP_028717976_1] or E2975_RS18300 [WP_028719012_1] or WP_080620720.1 or WP_080622030.1

9. 3-oxoacyl-[acyl-carrier-protein] reductase (n-C8:0), EC 2.3.1.86
   3-Oxooctanoyl-[acyl-carrier protein] + H+ + Nicotinamide adenine dinucleotide phosphate - reduced <-> (R)-3-Hydroxyoctanoyl-[acyl-carrier protein] + Nicotinamide adenine dinucleotide phosphate  (cytosol)
   Genes: phbB [WP_028718988_1] or WP_080620113.1 or WP_080620399.1 or WP_080620503.1 or WP_080621361.1

10. 3-hydroxyacyl-[acyl-carrier-protein] dehydratase (n-C8:0), EC 4.2.1.59
   (R)-3-Hydroxyoctanoyl-[acyl-carrier protein] -> H2O + Trans-Oct-2-enoyl-[acyl-carrier protein]  (cytosol)
   Genes: fabA [WP_028718267_1] or fabZ [WP_051578186_1]

11. Enoyl-[acyl-carrier-protein] reductase (NADH) (n-C8:0), EC 2.3.1.-
   H+ + Nicotinamide adenine dinucleotide - reduced + Trans-Oct-2-enoyl-[acyl-carrier protein] -> Nicotinamide adenine dinucleotide + Octanoyl-ACP (n-C8:0ACP)  (cytosol)
   Genes: WP_080622053.1 or WP_080623015.1

12. 3-oxoacyl-[acyl-carrier-protein] synthase (n-C10:0), EC 2.3.1.86
   H+ + Malonyl-[acyl-carrier protein] + Octanoyl-ACP (n-C8:0ACP) -> 3-Oxodecanoyl-[acyl-carrier protein] + Acyl carrier protein + CO2  (cytosol)
   Genes: E2975_RS21905 [WP_028717976_1] or E2975_RS18300 [WP_028719012_1] or WP_080620720.1 or WP_080622030.1

13. 3-oxoacyl-[acyl-carrier-protein] reductase (n-C10:0), EC 2.3.1.86
   3-Oxodecanoyl-[acyl-carrier protein] + H+ + Nicotinamide adenine dinucleotide phosphate - reduced <-> (R)-3-Hydroxydecanoyl-[acyl-carrier protein] + Nicotinamide adenine dinucleotide phosphate  (cytosol)
   Genes: phbB [WP_028718988_1] or WP_080620113.1 or WP_080620399.1 or WP_080620503.1 or WP_080621361.1

14. 3-hydroxyacyl-[acyl-carrier-protein] dehydratase (n-C10:0), EC 4.2.1.59
   (R)-3-Hydroxydecanoyl-[acyl-carrier protein] -> H2O + Trans-Dec-2-enoyl-[acyl-carrier protein]  (cytosol)
   Genes: fabA [WP_028718267_1] or fabZ [WP_051578186_1]

15. Enoyl-[acyl-carrier-protein] reductase (NADH) (n-C10:0), EC 2.3.1.-
   H+ + Nicotinamide adenine dinucleotide - reduced + Trans-Dec-2-enoyl-[acyl-carrier protein] -> Decanoyl-ACP (n-C10:0ACP) + Nicotinamide adenine dinucleotide  (cytosol)
   Genes: WP_080622053.1 or WP_080623015.1

16. 3-oxoacyl-[acyl-carrier-protein] synthase (n-C12:0), EC 2.3.1.86
   Decanoyl-ACP (n-C10:0ACP) + H+ + Malonyl-[acyl-carrier protein] -> 3-Oxododecanoyl-[acyl-carrier protein] + Acyl carrier protein + CO2  (cytosol)
   Genes: E2975_RS21905 [WP_028717976_1] or E2975_RS18300 [WP_028719012_1] or WP_080620720.1 or WP_080622030.1

17. 3-oxoacyl-[acyl-carrier-protein] reductase (n-C12:0), EC 2.3.1.86
   3-Oxododecanoyl-[acyl-carrier protein] + H+ + Nicotinamide adenine dinucleotide phosphate - reduced <-> (R)-3-Hydroxydodecanoyl-[acyl-carrier protein] + Nicotinamide adenine dinucleotide phosphate  (cytosol)
   Genes: phbB [WP_028718988_1] or WP_080620113.1 or WP_080620399.1 or WP_080620503.1 or WP_080621361.1

18. 3-hydroxyacyl-[acyl-carrier-protein] dehydratase (n-C12:0), EC 4.2.1.59
   (R)-3-Hydroxydodecanoyl-[acyl-carrier protein] -> H2O + Trans-Dodec-2-enoyl-[acyl-carrier protein]  (cytosol)
   Genes: fabA [WP_028718267_1] or fabZ [WP_051578186_1]

19. Enoyl-[acyl-carrier-protein] reductase (NADH) (n-C12:0), EC 2.3.1.-
   H+ + Nicotinamide adenine dinucleotide - reduced + Trans-Dodec-2-enoyl-[acyl-carrier protein] -> Dodecanoyl-ACP (n-C12:0ACP) + Nicotinamide adenine dinucleotide  (cytosol)
   Genes: WP_080622053.1 or WP_080623015.1

20. 3-oxoacyl-[acyl-carrier-protein] synthase (n-C14:0), EC 2.3.1.86
   Dodecanoyl-ACP (n-C12:0ACP) + H+ + Malonyl-[acyl-carrier protein] -> 3-Oxotetradecanoyl-[acyl-carrier protein] + Acyl carrier protein + CO2  (cytosol)
   Genes: E2975_RS21905 [WP_028717976_1] or E2975_RS18300 [WP_028719012_1] or WP_080620720.1 or WP_080622030.1

21. 3-oxoacyl-[acyl-carrier-protein] reductase (n-C14:0), EC 2.3.1.86
   3-Oxotetradecanoyl-[acyl-carrier protein] + H+ + Nicotinamide adenine dinucleotide phosphate - reduced <-> (R)-3-Hydroxytetradecanoyl-[acyl-carrier protein] + Nicotinamide adenine dinucleotide phosphate  (cytosol)
   Genes: phbB [WP_028718988_1] or WP_080620113.1 or WP_080620399.1 or WP_080620503.1 or WP_080621361.1

22. 3-hydroxyacyl-[acyl-carrier-protein] dehydratase (n-C14:0), EC 4.2.1.59
   (R)-3-Hydroxytetradecanoyl-[acyl-carrier protein] -> H2O + Trans-Tetradec-2-enoyl-[acyl-carrier protein]  (cytosol)
   Genes: fabA [WP_028718267_1] or fabZ [WP_051578186_1]

23. Enoyl-[acyl-carrier-protein] reductase (NADH) (n-C14:0), EC 2.3.1.-
   H+ + Nicotinamide adenine dinucleotide - reduced + Trans-Tetradec-2-enoyl-[acyl-carrier protein] -> Myristoyl-ACP (n-C14:0ACP) + Nicotinamide adenine dinucleotide  (cytosol)
   Genes: WP_080622053.1 or WP_080623015.1

24. 3-oxoacyl-[acyl-carrier-protein] synthase (n-C16:0), EC 2.3.1.86
   H+ + Malonyl-[acyl-carrier protein] + Myristoyl-ACP (n-C14:0ACP) -> 3-Oxohexadecanoyl-[acyl-carrier protein] + Acyl carrier protein + CO2  (cytosol)
   Genes: E2975_RS21905 [WP_028717976_1] or E2975_RS18300 [WP_028719012_1] or WP_080620720.1 or WP_080622030.1

25. 3-oxoacyl-[acyl-carrier-protein] reductase (n-C16:0), EC 2.3.1.86
   3-Oxohexadecanoyl-[acyl-carrier protein] + H+ + Nicotinamide adenine dinucleotide phosphate - reduced <-> R-3-hydroxypalmitoyl-[acyl-carrier protein] + Nicotinamide adenine dinucleotide phosphate  (cytosol)
   Genes: phbB [WP_028718988_1] or WP_080620113.1 or WP_080620399.1 or WP_080620503.1 or WP_080621361.1

26. 3-hydroxyacyl-[acyl-carrier-protein] dehydratase (n-C16:0), EC 4.2.1.59
   R-3-hydroxypalmitoyl-[acyl-carrier protein] -> H2O + Trans-Hexadec-2-enoyl-[acyl-carrier protein]  (cytosol)
   Genes: fabA [WP_028718267_1] or fabZ [WP_051578186_1]

27. Enoyl-[acyl-carrier-protein] reductase (NADH) (n-C16:0), EC 1.3.1.9
   H+ + Nicotinamide adenine dinucleotide - reduced + Trans-Hexadec-2-enoyl-[acyl-carrier protein] -> Nicotinamide adenine dinucleotide + Palmitoyl-ACP (n-C16:0ACP)  (cytosol)
   Genes: WP_080622053.1 or WP_080623015.1

28. 3-oxoacyl-[acyl-carrier-protein] synthase (n-C18:0), EC 2.3.1.41
   H+ + Malonyl-[acyl-carrier protein] + Palmitoyl-ACP (n-C16:0ACP) -> 3-Oxooctadecanoyl-[acyl-carrier protein] + Acyl carrier protein + CO2  (cytosol)
   Genes: E2975_RS21905 [WP_028717976_1] or E2975_RS18300 [WP_028719012_1] or WP_080620720.1 or WP_080622030.1

29. 3-oxoacyl-[acyl-carrier-protein] reductase (n-C18:0), EC 1.1.1.100
   3-Oxooctadecanoyl-[acyl-carrier protein] + H+ + Nicotinamide adenine dinucleotide phosphate - reduced <-> (R)-3-Hydroxyoctadecanoyl-[acyl-carrier protein] + Nicotinamide adenine dinucleotide phosphate  (cytosol)
   Genes: phbB [WP_028718988_1] or WP_080620113.1 or WP_080620399.1 or WP_080620503.1 or WP_080621361.1

30. 3-hydroxyacyl-[acyl-carrier-protein] dehydratase (n-C18:0), EC 4.2.1.61
   (R)-3-Hydroxyoctadecanoyl-[acyl-carrier protein] -> H2O + Trans-octadec-2-enoyl-[acyl-carrier protein]  (cytosol)
   Genes: fabA [WP_028718267_1] or fabZ [WP_051578186_1]

31. Enoyl-[acyl-carrier-protein] reductase (NADH) (n-C18:0), EC 1.3.1.9
   H+ + Nicotinamide adenine dinucleotide - reduced + Trans-octadec-2-enoyl-[acyl-carrier protein] -> Nicotinamide adenine dinucleotide + Octadecanoyl-ACP (n-C18:0ACP)  (cytosol)
   Genes: WP_080622053.1 or WP_080623015.1

32. Enoyl-[acyl-carrier-protein] reductase (NADPH) (n-C18:0), EC 1.3.1.10
   H+ + Nicotinamide adenine dinucleotide phosphate - reduced + Trans-octadec-2-enoyl-[acyl-carrier protein] -> Nicotinamide adenine dinucleotide phosphate + Octadecanoyl-ACP (n-C18:0ACP)  (cytosol)
   Genes: WP_080622029.1 or WP_080622053.1

33. Acyl-[acyl-carrier-protein] synthetase (n-C14:0), EC 6.2.1.20
   Acyl carrier protein + ATP + Tetradecanoate (n-C14:0) -> AMP + Myristoyl-ACP (n-C14:0ACP) + Diphosphate  (cytosol)
   Genes: WP_080621067.1

34. Acyl-[acyl-carrier-protein] synthetase  (n-C14:1), EC 6.2.1.20
   Acyl carrier protein + ATP + Tetradecenoate (n-C14:1) -> AMP + Diphosphate + Cis-tetradec-7-enoyl-[acyl-carrier protein] (n-C14:1)  (cytosol)
   Genes: WP_080621067.1

35. 3-oxoacyl-[acyl-carrier-protein] synthase (n-C16:1), EC 2.3.1.41
   H+ + Malonyl-[acyl-carrier protein] + Cis-tetradec-7-enoyl-[acyl-carrier protein] (n-C14:1) -> 3-oxo-cis-palm-9-eoyl-[acyl-carrier protein] + Acyl carrier protein + CO2  (cytosol)
   Genes: E2975_RS21905 [WP_028717976_1] or E2975_RS18300 [WP_028719012_1] or WP_080620720.1 or WP_080622030.1

36. 3-oxoacyl-[acyl-carrier-protein] reductase (n-C16:1), EC 1.1.1.100
   3-oxo-cis-palm-9-eoyl-[acyl-carrier protein] + H+ + Nicotinamide adenine dinucleotide phosphate - reduced -> (R)-3-hydroxy-cis-palm-9-eoyl-[acyl-carrier protein] + Nicotinamide adenine dinucleotide phosphate  (cytosol)
   Genes: phbB [WP_028718988_1] or WP_080620113.1 or WP_080620399.1 or WP_080620503.1 or WP_080621361.1

37. 3-hydroxyacyl-[acyl-carrier-protein] dehydratase (n-C16:1), EC 4.2.1.61
   (R)-3-hydroxy-cis-palm-9-eoyl-[acyl-carrier protein] -> H2O + Trans-3-cis-9-palmitoleoyl-[acyl-carrier protein]  (cytosol)
   Genes: fabA [WP_028718267_1] or fabZ [WP_051578186_1]

38. Enoyl-[acyl-carrier-protein] reductase (NADH) (n-C16:1), EC 1.3.1.9
   H+ + Nicotinamide adenine dinucleotide - reduced + Trans-3-cis-9-palmitoleoyl-[acyl-carrier protein] -> Cis-hexadec-9-enoyl-[acyl-carrier protein] (n-C16:1) + Nicotinamide adenine dinucleotide  (cytosol)
   Genes: WP_080622053.1 or WP_080623015.1

39. 3-oxoacyl-[acyl-carrier-protein] synthase (n-C18:1), EC 2.3.1.179
   H+ + Cis-hexadec-9-enoyl-[acyl-carrier protein] (n-C16:1) + Malonyl-[acyl-carrier protein] -> 3-oxo-cis-vacc-11-enoyl-[acyl-carrier protein] + Acyl carrier protein + CO2  (cytosol)
   Genes: E2975_RS21905 [WP_028717976_1] or E2975_RS18300 [WP_028719012_1] or WP_080620720.1 or WP_080622030.1

40. 3-oxoacyl-[acyl-carrier-protein] reductase (n-C18:1), EC 1.1.1.100
   3-oxo-cis-vacc-11-enoyl-[acyl-carrier protein] + H+ + Nicotinamide adenine dinucleotide phosphate - reduced -> (R)-3-hydroxy-cis-vacc-11-enoyl-[acyl-carrier protein] + Nicotinamide adenine dinucleotide phosphate  (cytosol)
   Genes: phbB [WP_028718988_1] or WP_080620113.1 or WP_080620399.1 or WP_080620503.1 or WP_080621361.1

41. 3-hydroxyacyl-[acyl-carrier-protein] dehydratase (n-C18:1), EC 4.2.1.61
   (R)-3-hydroxy-cis-vacc-11-enoyl-[acyl-carrier protein] -> H2O + Trans-3-cis-11-vacceoyl-[acyl-carrier protein]  (cytosol)
   Genes: fabA [WP_028718267_1] or fabZ [WP_051578186_1]

42. Enoyl-[acyl-carrier-protein] reductase (NADH) (n-C18:1), EC 1.3.1.9
   H+ + Nicotinamide adenine dinucleotide - reduced + Trans-3-cis-11-vacceoyl-[acyl-carrier protein] -> Nicotinamide adenine dinucleotide + Cis-octadec-11-enoyl-[acyl-carrier protein] (n-C18:1)  (cytosol)
   Genes: WP_080622053.1 or WP_080623015.1

43. Enoyl-[acyl-carrier-protein] reductase (NADPH) (n-C18:1), EC 1.3.1.10
   H+ + Nicotinamide adenine dinucleotide phosphate - reduced + Trans-3-cis-11-vacceoyl-[acyl-carrier protein] -> Nicotinamide adenine dinucleotide phosphate + Cis-octadec-11-enoyl-[acyl-carrier protein] (n-C18:1)  (cytosol)
   Genes: WP_080622029.1 or WP_080622053.1

44. Acyl-[acyl-carrier-protein] synthetase  (n-C16:0), EC 6.2.1.20
   Acyl carrier protein + ATP + Hexadecanoate (n-C16:0) -> AMP + Palmitoyl-ACP (n-C16:0ACP) + Diphosphate  (cytosol)
   Genes: WP_080621067.1

45. Acyl-[acyl-carrier-protein] synthetase  (n-C16:1)
   Acyl carrier protein + ATP + Hexadecenoate (n-C16:1) -> AMP + Cis-hexadec-9-enoyl-[acyl-carrier protein] (n-C16:1) + Diphosphate  (cytosol)
   Genes: WP_080621067.1

46. Acyl-[acyl-carrier-protein] synthetase  (n-C18:1)
   Acyl carrier protein + ATP + Octadecenoate (n-C18:1) -> AMP + Cis-octadec-11-enoyl-[acyl-carrier protein] (n-C18:1) + Diphosphate  (cytosol)
   Genes: WP_080621067.1

47. Acyl-[acyl-carrier-protein] synthetase  (n-C10:0), EC 6.2.1.20
   Acyl carrier protein + ATP + Decanoate (n-C10:0) -> AMP + Decanoyl-ACP (n-C10:0ACP) + Diphosphate  (cytosol)
   Genes: WP_080621067.1

48. Acyl-[acyl-carrier-protein] synthetase  (n-C8:0), EC 6.2.1.
   Acyl carrier protein + ATP + Octanoate (n-C8:0) -> AMP + Octanoyl-ACP (n-C8:0ACP) + Diphosphate  (cytosol)
   Genes: WP_080621067.1

49. Enoyl-[acyl-carrier-protein] reductase (NADPH) (n-C16:1), EC 1.3.1.10
   H+ + Nicotinamide adenine dinucleotide phosphate - reduced + Trans-3-cis-9-palmitoleoyl-[acyl-carrier protein] -> Cis-hexadec-9-enoyl-[acyl-carrier protein] (n-C16:1) + Nicotinamide adenine dinucleotide phosphate  (cytosol)
   Genes: WP_080622029.1 or WP_080622053.1

50. Enoyl-[acyl-carrier-protein] reductase (NADPH) (n-C16:0), EC 1.3.1.10
   H+ + Nicotinamide adenine dinucleotide phosphate - reduced + Trans-Hexadec-2-enoyl-[acyl-carrier protein] -> Nicotinamide adenine dinucleotide phosphate + Palmitoyl-ACP (n-C16:0ACP)  (cytosol)
   Genes: WP_080622029.1 or WP_080622053.1

51. Enoyl-[acyl-carrier-protein] reductase (NADPH) (n-C14:0), EC 2.3.1.86
   H+ + Nicotinamide adenine dinucleotide phosphate - reduced + Trans-Tetradec-2-enoyl-[acyl-carrier protein] -> Myristoyl-ACP (n-C14:0ACP) + Nicotinamide adenine dinucleotide phosphate  (cytosol)
   Genes: WP_080622029.1 or WP_080622053.1

52. Enoyl-[acyl-carrier-protein] reductase (NADPH) (n-C12:0), EC 2.3.1.86
   H+ + Nicotinamide adenine dinucleotide phosphate - reduced + Trans-Dodec-2-enoyl-[acyl-carrier protein] -> Dodecanoyl-ACP (n-C12:0ACP) + Nicotinamide adenine dinucleotide phosphate  (cytosol)
   Genes: WP_080622029.1 or WP_080622053.1

53. Enoyl-[acyl-carrier-protein] reductase (NADPH) (n-C10:0), EC 2.3.1.86
   H+ + Nicotinamide adenine dinucleotide phosphate - reduced + Trans-Dec-2-enoyl-[acyl-carrier protein] -> Decanoyl-ACP (n-C10:0ACP) + Nicotinamide adenine dinucleotide phosphate  (cytosol)
   Genes: WP_080622029.1 or WP_080622053.1

54. Trans-2-decenoyl-ACP isomerase
   Trans-Dec-2-enoyl-[acyl-carrier protein] <-> Cis-dec-3-enoyl-[acyl-carrier protein] (n-C10:1)  (cytosol)
   Genes: fabA [WP_028718267_1] or fabZ [WP_051578186_1]

55. 3-oxoacyl-[acyl-carrier-protein] synthase (n-C12:1), EC 2.3.1.41
   Cis-dec-3-enoyl-[acyl-carrier protein] (n-C10:1) + H+ + Malonyl-[acyl-carrier protein] -> 3-oxo-cis-dodec-5-enoyl-[acyl-carrier protein] + Acyl carrier protein + CO2  (cytosol)
   Genes: E2975_RS21905 [WP_028717976_1] or E2975_RS18300 [WP_028719012_1] or WP_080620720.1 or WP_080622030.1

56. 3-oxoacyl-[acyl-carrier-protein] reductase (n-C12:1), EC 1.1.1.100
   3-oxo-cis-dodec-5-enoyl-[acyl-carrier protein] + H+ + Nicotinamide adenine dinucleotide phosphate - reduced -> (R)-3-hydroxy-cis-dodec-5-enoyl-[acyl-carrier protein] + Nicotinamide adenine dinucleotide phosphate  (cytosol)
   Genes: phbB [WP_028718988_1] or WP_080620113.1 or WP_080620399.1 or WP_080620503.1 or WP_080621361.1

57. 3-hydroxyacyl-[acyl-carrier-protein] dehydratase (n-C12:1), EC 4.2.1.61
   (R)-3-hydroxy-cis-dodec-5-enoyl-[acyl-carrier protein] -> H2O + Trans-3-cis-5-dodecenoyl-[acyl-carrier protein]  (cytosol)
   Genes: fabA [WP_028718267_1] or fabZ [WP_051578186_1]

58. Enoyl-[acyl-carrier-protein] reductase (NADH) (n-C12:1), EC 1.3.1.9
   H+ + Nicotinamide adenine dinucleotide - reduced + Trans-3-cis-5-dodecenoyl-[acyl-carrier protein] -> Cis-dodec-5-enoyl-[acyl-carrier protein] (n-C12:1) + Nicotinamide adenine dinucleotide  (cytosol)
   Genes: WP_080622053.1 or WP_080623015.1

59. 3-oxoacyl-[acyl-carrier-protein] synthase (n-C14:1), EC 2.3.1.41
   Cis-dodec-5-enoyl-[acyl-carrier protein] (n-C12:1) + H+ + Malonyl-[acyl-carrier protein] -> 3-oxo-cis-myristol-7-eoyl-[acyl-carrier protein] + Acyl carrier protein + CO2  (cytosol)
   Genes: E2975_RS21905 [WP_028717976_1] or E2975_RS18300 [WP_028719012_1] or WP_080620720.1 or WP_080622030.1

60. 3-oxoacyl-[acyl-carrier-protein] reductase (n-C14:1), EC 1.1.1.100
   3-oxo-cis-myristol-7-eoyl-[acyl-carrier protein] + H+ + Nicotinamide adenine dinucleotide phosphate - reduced -> (R)-3-hydroxy-cis-myristol-7-eoyl-[acyl-carrier protein] + Nicotinamide adenine dinucleotide phosphate  (cytosol)
   Genes: phbB [WP_028718988_1] or WP_080620113.1 or WP_080620399.1 or WP_080620503.1 or WP_080621361.1

61. 3-hydroxyacyl-[acyl-carrier-protein] dehydratase (n-C14:1), EC 4.2.1.61
   (R)-3-hydroxy-cis-myristol-7-eoyl-[acyl-carrier protein] -> H2O + Trans-3-cis-7-myristoleoyl-[acyl-carrier protein]  (cytosol)
   Genes: fabA [WP_028718267_1] or fabZ [WP_051578186_1]

62. Enoyl-[acyl-carrier-protein] reductase (NADH) (n-C14:1), EC 1.3.1.9
   H+ + Nicotinamide adenine dinucleotide - reduced + Trans-3-cis-7-myristoleoyl-[acyl-carrier protein] -> Nicotinamide adenine dinucleotide + Cis-tetradec-7-enoyl-[acyl-carrier protein] (n-C14:1)  (cytosol)
   Genes: WP_080622053.1 or WP_080623015.1

63. Enoyl-[acyl-carrier-protein] reductase (NADPH) (n-C14:1), EC 1.3.1.10
   H+ + Nicotinamide adenine dinucleotide phosphate - reduced + Trans-3-cis-7-myristoleoyl-[acyl-carrier protein] -> Nicotinamide adenine dinucleotide phosphate + Cis-tetradec-7-enoyl-[acyl-carrier protein] (n-C14:1)  (cytosol)
   Genes: WP_080622029.1 or WP_080622053.1

64. Enoyl-[acyl-carrier-protein] reductase (NADPH) (n-C12:1), EC 1.3.1.10
   H+ + Nicotinamide adenine dinucleotide phosphate - reduced + Trans-3-cis-5-dodecenoyl-[acyl-carrier protein] -> Cis-dodec-5-enoyl-[acyl-carrier protein] (n-C12:1) + Nicotinamide adenine dinucleotide phosphate  (cytosol)
   Genes: WP_080622029.1 or WP_080622053.1

65. Enoyl-[acyl-carrier-protein] reductase (NADPH) (n-C8:0), EC 2.3.1.86
   H+ + Nicotinamide adenine dinucleotide phosphate - reduced + Trans-Oct-2-enoyl-[acyl-carrier protein] -> Nicotinamide adenine dinucleotide phosphate + Octanoyl-ACP (n-C8:0ACP)  (cytosol)
   Genes: WP_080622029.1 or WP_080622053.1

66. Enoyl-[acyl-carrier-protein] reductase (NADPH) (n-C6:0), EC 2.3.1.86
   H+ + Nicotinamide adenine dinucleotide phosphate - reduced + Trans-Hex-2-enoyl-[acyl-carrier protein] -> Hexanoyl-ACP (n-C6:0ACP) + Nicotinamide adenine dinucleotide phosphate  (cytosol)
   Genes: WP_080622029.1 or WP_080622053.1

67. Enoyl-[acyl-carrier-protein] reductase (NADPH) (n-C4:0), EC 2.3.1.86
   But-2-enoyl-[acyl-carrier protein] + H+ + Nicotinamide adenine dinucleotide phosphate - reduced -> Butyryl-ACP (n-C4:0ACP) + Nicotinamide adenine dinucleotide phosphate  (cytosol)
   Genes: WP_080622029.1 or WP_080622053.1

68. D-alanine-D-alanine ligase (reversible), EC 6.3.2.4
   2 D-Alanine + ATP <-> ADP + D-Alanyl-D-alanine + H+ + Phosphate  (cytosol)
   Genes: WP_080622762.1

69. UDP-N-acetylmuramoyl-L-alanyl-D-glutamyl-meso-2,6-diaminopimeloyl-D-alanyl-D-alanine synthetase, EC 6.3.2.10
   D-Alanyl-D-alanine + ATP + UDP-N-acetylmuramoyl-L-alanyl-D-gamma-glutamyl-meso-2,6-diaminopimelate -> ADP + H+ + Phosphate + UDP-N-acetylmuramoyl-L-alanyl-D-glutamyl-meso-2,6-diaminopimeloyl-D-alanyl-D-alanine  (cytosol)
   Genes: WP_080621834.1

70. Phospho-N-acetylmuramoyl-pentapeptide-transferase (meso-2,6-diaminopimelate), EC 2.7.8.13
   Undecaprenyl phosphate + UDP-N-acetylmuramoyl-L-alanyl-D-glutamyl-meso-2,6-diaminopimeloyl-D-alanyl-D-alanine -> Undecaprenyl-diphospho-N-acetylmuramoyl-L-alanyl-D-glutamyl-meso-2,6-diaminopimeloyl-D-alanyl-D-alanine + UMP  (cytosol)
   Genes: WP_080621835.1

71. UDP-N-acetylglucosamine-N-acetylmuramyl-(pentapeptide)pyrophosphoryl-undecaprenol N-acetylglucosamine transferase, EC 2.4.1.227
   UDP-N-acetyl-D-glucosamine + Undecaprenyl-diphospho-N-acetylmuramoyl-L-alanyl-D-glutamyl-meso-2,6-diaminopimeloyl-D-alanyl-D-alanine -> H+ + Undecaprenyl-diphospho-N-acetylmuramoyl-(N-acetylglucosamine)-L-ala-D-glu-meso-2,6-diaminopimeloyl-D-ala-D-ala + UDP  (cytosol)
   Genes: WP_080620666.1

72. Ethanolamine ammonia-lyase, EC 4.3.1.7
   Ethanolamine -> Acetaldehyde + Ammonium  (cytosol)
   Genes: (WP_080620202.1 and WP_080620203.1) or (WP_080620202.1 and WP_080622965.1)

73. Fatty-acid-CoA ligase (decanoate transport via vectoral Co-A coupling)
   ATP [cytosol] + Coenzyme A [cytosol] + Decanoate (n-C10:0) [periplasm] + H+ [periplasm] -> AMP [cytosol] + Decanoyl-CoA (n-C10:0CoA) [cytosol] + H+ [cytosol] + Diphosphate [cytosol]
   Genes: WP_080620075.1 or WP_080622794.1 or WP_080623257.1

74. Fatty-acid-CoA thioesterase (decanoate), EC 3.1.2.2
   Decanoyl-CoA (n-C10:0CoA) + H2O -> Coenzyme A + Decanoate (n-C10:0) + H+  (cytosol)

75. Fatty-acid-CoA ligase (dodecanoate transport via vectoral Co-A coupling)
   ATP [cytosol] + Coenzyme A [cytosol] + Dodecanoate (n-C12:0) [periplasm] + H+ [periplasm] -> AMP [cytosol] + Dodecanoyl-CoA (n-C12:0CoA) [cytosol] + H+ [cytosol] + Diphosphate [cytosol]
   Genes: WP_080620075.1 or WP_080622794.1 or WP_080623257.1

76. Fatty-acid-CoA ligase (tetradecanoate transport via vectoral Co-A coupling)
   ATP [cytosol] + Coenzyme A [cytosol] + H+ [periplasm] + Tetradecanoate (n-C14:0) [periplasm] -> AMP [cytosol] + H+ [cytosol] + Diphosphate [cytosol] + Tetradecanoyl-CoA (n-C14:0CoA) [cytosol]
   Genes: WP_080620075.1 or WP_080622794.1 or WP_080623257.1

77. Fatty-acid-CoA thioesterase (tetradecanoate), EC 3.1.2.2
   H2O + Tetradecanoyl-CoA (n-C14:0CoA) -> Coenzyme A + H+ + Tetradecanoate (n-C14:0)  (cytosol)
   Genes: E2975_RS02685 [WP_028720783_1]

78. Fatty-acid-CoA ligase (tetradecenoate transport via vectoral Co-A coupling)
   ATP [cytosol] + Coenzyme A [cytosol] + H+ [periplasm] + Tetradecenoate (n-C14:1) [periplasm] -> AMP [cytosol] + H+ [cytosol] + Diphosphate [cytosol] + Tetradecenoyl-CoA (n-C14:1CoA) [cytosol]
   Genes: WP_080623257.1

79. Fatty-acid-CoA thioesterase (tetradecenoate)
   H2O + Tetradecenoyl-CoA (n-C14:1CoA) -> Coenzyme A + H+ + Tetradecenoate (n-C14:1)  (cytosol)

80. Fatty-acid-CoA ligase (hexadecanoate transport via vectoral Co-A coupling)
   ATP [cytosol] + Coenzyme A [cytosol] + H+ [periplasm] + Hexadecanoate (n-C16:0) [periplasm] -> AMP [cytosol] + H+ [cytosol] + Palmitoyl-CoA (n-C16:0CoA) [cytosol] + Diphosphate [cytosol]
   Genes: WP_080620075.1 or WP_080622794.1 or WP_080623257.1

81. Fatty-acid-CoA thioesterase (hexadecanoate), EC 3.1.2.22
   H2O + Palmitoyl-CoA (n-C16:0CoA) -> Coenzyme A + H+ + Hexadecanoate (n-C16:0)  (cytosol)
   Genes: E2975_RS02685 [WP_028720783_1]

82. Fatty-acid-CoA ligase (hexadecenoate transport via vectoral Co-A coupling)
   ATP [cytosol] + Coenzyme A [cytosol] + H+ [periplasm] + Hexadecenoate (n-C16:1) [periplasm] -> AMP [cytosol] + H+ [cytosol] + Hexadecenoyl-CoA (n-C16:1CoA) [cytosol] + Diphosphate [cytosol]
   Genes: WP_080623257.1

83. Fatty-acid-CoA thioesterase (hexadecenoate)
   H2O + Hexadecenoyl-CoA (n-C16:1CoA) -> Coenzyme A + H+ + Hexadecenoate (n-C16:1)  (cytosol)
   Genes: E2975_RS02685 [WP_028720783_1]

84. Fatty-acid-CoA ligase (octadecanoate transport via vectoral Co-A coupling)
   ATP [cytosol] + Coenzyme A [cytosol] + H+ [periplasm] + Octadecanoate (n-C18:0) [periplasm] -> AMP [cytosol] + H+ [cytosol] + Diphosphate [cytosol] + Stearoyl-CoA (n-C18:0CoA) [cytosol]
   Genes: WP_080623257.1

85. Fatty-acid-CoA ligase (octadecenoate transport via vectoral Co-A coupling)
   ATP [cytosol] + Coenzyme A [cytosol] + H+ [periplasm] + Octadecenoate (n-C18:1) [periplasm] -> AMP [cytosol] + H+ [cytosol] + Octadecenoyl-CoA (n-C18:1CoA) [cytosol] + Diphosphate [cytosol]
   Genes: WP_080623257.1

86. Fatty-acid-CoA ligase (hexanoate transport via vectoral Co-A coupling)
   ATP [cytosol] + Coenzyme A [cytosol] + H+ [periplasm] + Hexanoate (n-C6:0) [periplasm] -> AMP [cytosol] + H+ [cytosol] + Hexanoyl-CoA (n-C6:0CoA) [cytosol] + Diphosphate [cytosol]
   Genes: WP_080620075.1 or WP_080622794.1 or WP_080623257.1

87. Fatty-acid-CoA ligase (octanoate transport via vectoral Co-A coupling)
   ATP [cytosol] + Coenzyme A [cytosol] + H+ [periplasm] + Octanoate (n-C8:0) [periplasm] -> AMP [cytosol] + H+ [cytosol] + Octanoyl-CoA (n-C8:0CoA) [cytosol] + Diphosphate [cytosol]
   Genes: WP_080620075.1 or WP_080622794.1 or WP_080623257.1

88. Fatty-acid-CoA thioesterase (octanoate)
   H2O + Octanoyl-CoA (n-C8:0CoA) -> Coenzyme A + H+ + Octanoate (n-C8:0)  (cytosol)

89. Glucosamine-1-phosphate N-acetyltransferase, EC 2.3.1.157
   Acetyl-CoA + D-Glucosamine 1-phosphate -> N-Acetyl-D-glucosamine 1-phosphate + Coenzyme A + H+  (cytosol)
   Genes: WP_080622021.1

90. UDP-N-acetylglucosamine diphosphorylase, EC 2.7.7.23
   N-Acetyl-D-glucosamine 1-phosphate + H+ + UTP -> Diphosphate + UDP-N-acetyl-D-glucosamine  (cytosol)
   Genes: WP_080622021.1

91. UDP-N-acetylglucosamine 1-carboxyvinyltransferase, EC 2.5.1.7
   Phosphoenolpyruvate + UDP-N-acetyl-D-glucosamine -> Phosphate + UDP-N-acetyl-3-O-(1-carboxyvinyl)-D-glucosamine  (cytosol)
   Genes: WP_080621756.1

92. UDP-N-acetylenolpyruvoylglucosamine reductase, EC 1.3.1.98
   H+ + Nicotinamide adenine dinucleotide phosphate - reduced + UDP-N-acetyl-3-O-(1-carboxyvinyl)-D-glucosamine -> Nicotinamide adenine dinucleotide phosphate + UDP-N-acetylmuramate  (cytosol)
   Genes: WP_080620663.1

93. UDP-N-acetylmuramoyl-L-alanine synthetase, EC 6.3.2.8
   L-Alanine + ATP + UDP-N-acetylmuramate -> ADP + H+ + Phosphate + UDP-N-acetylmuramoyl-L-alanine  (cytosol)
   Genes: WP_080620665.1

94. UDP-N-acetylmuramoyl-L-alanyl-D-glutamate synthetase, EC 6.3.2.9
   ATP + D-Glutamate + UDP-N-acetylmuramoyl-L-alanine -> ADP + H+ + Phosphate + UDP-N-acetylmuramoyl-L-alanyl-D-glutamate  (cytosol)
   Genes: WP_080621836.1

95. UDP-N-acetylmuramoyl-L-alanyl-D-glutamyl-meso-2,6-diaminopimelate synthetase, EC 6.3.2.13
   Meso-2,6-Diaminoheptanedioate + ATP + UDP-N-acetylmuramoyl-L-alanyl-D-glutamate -> ADP + H+ + Phosphate + UDP-N-acetylmuramoyl-L-alanyl-D-gamma-glutamyl-meso-2,6-diaminopimelate  (cytosol)
   Genes: WP_080621833.1

96. UTP-glucose-1-phosphate uridylyltransferase (irreversible), EC 2.7.7.9
   D-Glucose 1-phosphate + H+ + UTP -> Diphosphate + UDPglucose  (cytosol)
   Genes: WP_036763977.1

97. UDPglucose 6-dehydrogenase, EC 1.1.1.22
   H2O + 2 Nicotinamide adenine dinucleotide + UDPglucose -> 3 H+ + 2 Nicotinamide adenine dinucleotide - reduced + UDP-D-glucuronate  (cytosol)
   Genes: WP_080621315.1

98. Glutamine-fructose-6-phosphate transaminase, EC 2.6.1.16
   D-Fructose 6-phosphate + L-Glutamine -> D-Glucosamine 6-phosphate + L-Glutamate  (cytosol)
   Genes: glmS [WP_028718279_1]

99. Phosphoglucosamine mutase, EC 5.4.2.10
   D-Glucosamine 1-phosphate <-> D-Glucosamine 6-phosphate  (cytosol)
   Genes: WP_080621807.1

100. Glutamate racemase, EC 5.1.1.3
   D-Glutamate <-> L-Glutamate  (cytosol)
   Genes: E2975_RS17690 [WP_028721020_1]

101. Myo-inositol 1-phosphatase, EC 3.1.3.25
   H2O + 1D-myo-Inositol 1-phosphate -> Myo-Inositol + Phosphate  (cytosol)
   Genes: WP_080620918.1 or hisN [WP_080622921_1]

102. DTDP-4-dehydrorhamnose reductase, EC 1.1.1.133
   DTDP-4-dehydro-6-deoxy-L-mannose + H+ + Nicotinamide adenine dinucleotide phosphate - reduced -> DTDP-L-rhamnose + Nicotinamide adenine dinucleotide phosphate  (cytosol)
   Genes: WP_080620187.1

103. Undecaprenyl-diphosphatase
   H2O + Undecaprenyl diphosphate -> H+ + Phosphate + Undecaprenyl phosphate  (cytosol)
   Genes: WP_080620902.1

104. GDP-mannose phyrophosphatase, EC 3.6.1.21
   GDP-D-mannose + H2O -> GMP + 2 H+ + D-Mannose 1-phosphate  (cytosol)

105. Mannose-1-phosphate guanylyltransferase (GDP), EC 2.7.7.22
   GDP + H+ + D-Mannose 1-phosphate -> GDP-D-mannose + Phosphate  (cytosol)
   Genes: WP_080620559.1 or WP_080621248.1

Subsystem: Cell Envelope Biosynthesis